ecModel (SysBioChalmers/EnzymeConstrained_humanModels): Arginine and proline metabolism (part 1 of 2)
Organism: Homo sapiens
278 reactions and 59 genes.

1. HMR_4191, EC 4.1.1.19
   arginine + H+ → agmatine + CO2  (mitochondria)
   Genes: AZIN2

2. (No1) (HMR_4424No1)
   agmatine [mitochondria] + H2O [mitochondria] + 9.2593e-05 prot_Q9BSE5 [extracellular] → putrescine [mitochondria] + urea [mitochondria]
   Genes: AGMAT

3. (arm) (arm_HMR_3956)
   CO2 + H2O → pmet_HMR_3956  (mitochondria)
   Genes: CA5B or CA5A

4. (No1) (HMR_3956No1)
   pmet_HMR_3956 [mitochondria] + 6.6138e-11 prot_Q9Y2D0 [extracellular] → H+ [mitochondria] + HCO3- [mitochondria]
   Genes: CA5B

5. (No2) (HMR_3956No2)
   pmet_HMR_3956 [mitochondria] + 6.6138e-11 prot_P35218 [extracellular] → H+ [mitochondria] + HCO3- [mitochondria]
   Genes: CA5A

6. (No1) (HMR_4073No1)
   H+ [cytosol] + SAM [cytosol] + 1.0265e-06 prot_P17707 [extracellular] → CO2 [cytosol] + S-adenosylmethioninamine [cytosol]
   Genes: AMD1

7. (No1) (HMR_4075No1)
   putrescine [cytosol] + S-adenosylmethioninamine [cytosol] + 0.0001462 prot_P19623 [extracellular] → 5-methylthioadenosine [cytosol] + H+ [cytosol] + spermidine [cytosol]
   Genes: SRM

8. (No1) (HMR_5384No1)
   5-methylthioadenosine [cytosol] + Pi [cytosol] + 4.7081e-05 prot_Q13126 [extracellular] → adenine [cytosol] + methylthioribose-1p [cytosol]
   Genes: MTAP

9. (arm) (arm_HMR_4077)
   S-adenosylmethioninamine + spermidine → pmet_HMR_4077  (cytosol)
   Genes: SMS or SRM

10. (No1) (HMR_4077No1)
   pmet_HMR_4077 [cytosol] + 8.6806e-06 prot_P52788 [extracellular] → 5-methylthioadenosine [cytosol] + H+ [cytosol] + spermine [cytosol]
   Genes: SMS

11. (arm) (arm_HMR_6931)
   H2O + O2 + spermine → pmet_HMR_6931  (cytosol)
   Genes: AOC1 or AOC3 or AOC2

12. (No1) (HMR_6931No1)
   6.9444e-05 prot_P19801 [extracellular] + pmet_HMR_6931 [cytosol] → H+ [cytosol] + H2O2 [cytosol] + NH3 [cytosol] + spermine monoaldehyde [cytosol]
   Genes: AOC1

13. (arm) (arm_HMR_6934)
   H2O + O2 + spermine monoaldehyde → pmet_HMR_6934  (cytosol)
   Genes: AOC1 or AOC3 or AOC2

14. (No1) (HMR_6934No1)
   6.9444e-05 prot_P19801 [extracellular] + pmet_HMR_6934 [cytosol] → H+ [cytosol] + H2O2 [cytosol] + NH3 [cytosol] + spermine dialdehyde [cytosol]
   Genes: AOC1

15. (No2) (HMR_6934No2)
   2.5253e-06 prot_Q16853 [extracellular] + pmet_HMR_6934 [cytosol] → H+ [cytosol] + H2O2 [cytosol] + NH3 [cytosol] + spermine dialdehyde [cytosol]
   Genes: AOC3

16. (No3) (HMR_6934No3)
   2.5253e-06 prot_O75106 [extracellular] + pmet_HMR_6934 [cytosol] → H+ [cytosol] + H2O2 [cytosol] + NH3 [cytosol] + spermine dialdehyde [cytosol]
   Genes: AOC2

17. (No2) (HMR_6931No2)
   2.5253e-06 prot_Q16853 [extracellular] + pmet_HMR_6931 [cytosol] → H+ [cytosol] + H2O2 [cytosol] + NH3 [cytosol] + spermine monoaldehyde [cytosol]
   Genes: AOC3

18. (No3) (HMR_6931No3)
   2.5253e-06 prot_O75106 [extracellular] + pmet_HMR_6931 [cytosol] → H+ [cytosol] + H2O2 [cytosol] + NH3 [cytosol] + spermine monoaldehyde [cytosol]
   Genes: AOC2

19. (reversible) (arm) (arm_HMR_6929_REV)
   acetyl-CoA + spermine → pmet_HMR_6929_REV  (cytosol)
   Genes: SAT1 or SAT2

20. (reversible) (No1) (HMR_6929_REVNo1)
   5.5556e-05 prot_P21673 [extracellular] + pmet_HMR_6929_REV [cytosol] → CoA [cytosol] + H+ [cytosol] + N1-acetylspermine [cytosol]
   Genes: SAT1

21. (reversible) (HMR_6956_REV)
   acetyl-CoA + N1-acetylspermine → CoA + H+ + N1,N12-diacetylspermine  (cytosol)

22. HMR_6956
   CoA + H+ + N1,N12-diacetylspermine → acetyl-CoA + N1-acetylspermine  (cytosol)

23. (arm) (arm_HMR_8603)
   acetyl-CoA + putrescine → pmet_HMR_8603  (cytosol)
   Genes: SAT1 or SAT2

24. (No1) (HMR_8603No1)
   0.00032375 prot_P21673 [extracellular] + pmet_HMR_8603 [cytosol] → CoA [cytosol] + H+ [cytosol] + N-acetylputrescine [cytosol]
   Genes: SAT1

25. (arm) (arm_HMR_8604)
   H2O + N-acetylputrescine + O2 → pmet_HMR_8604  (cytosol)
   Genes: AOC1 or MAOB or AOC3 or AOC2 or MAOA

26. (No1) (HMR_8604No1)
   6.9444e-05 prot_P19801 [extracellular] + pmet_HMR_8604 [cytosol] → H+ [cytosol] + H2O2 [cytosol] + N4-acetylaminobutanal [cytosol] + NH3 [cytosol]
   Genes: AOC1

27. (arm) (arm_HMR_8605)
   H2O + N4-acetylaminobutanal + NAD+ → pmet_HMR_8605  (cytosol)
   Genes: ALDH3A2 or ALDH2 or ALDH1B1 or ALDH9A1 or ALDH7A1

28. (No1) (HMR_8605No1)
   7.9365e-05 prot_P51648 [extracellular] + pmet_HMR_8605 [cytosol] → 4-acetamidobutanoate [cytosol] + 2 H+ [cytosol] + NADH [cytosol]
   Genes: ALDH3A2

29. (No2) (HMR_8605No2)
   7.9365e-05 prot_P05091 [extracellular] + pmet_HMR_8605 [cytosol] → 4-acetamidobutanoate [cytosol] + 2 H+ [cytosol] + NADH [cytosol]
   Genes: ALDH2

30. (No3) (HMR_8605No3)
   7.9365e-05 prot_P30837 [extracellular] + pmet_HMR_8605 [cytosol] → 4-acetamidobutanoate [cytosol] + 2 H+ [cytosol] + NADH [cytosol]
   Genes: ALDH1B1

31. (No4) (HMR_8605No4)
   7.9365e-05 prot_P49189 [extracellular] + pmet_HMR_8605 [cytosol] → 4-acetamidobutanoate [cytosol] + 2 H+ [cytosol] + NADH [cytosol]
   Genes: ALDH9A1

32. (No5) (HMR_8605No5)
   7.9365e-05 prot_P49419 [extracellular] + pmet_HMR_8605 [cytosol] → 4-acetamidobutanoate [cytosol] + 2 H+ [cytosol] + NADH [cytosol]
   Genes: ALDH7A1

33. (No2) (HMR_8604No2)
   pmet_HMR_8604 [cytosol] + 5.144e-05 prot_P27338 [extracellular] → H+ [cytosol] + H2O2 [cytosol] + N4-acetylaminobutanal [cytosol] + NH3 [cytosol]
   Genes: MAOB

34. (No3) (HMR_8604No3)
   2.5253e-06 prot_Q16853 [extracellular] + pmet_HMR_8604 [cytosol] → H+ [cytosol] + H2O2 [cytosol] + N4-acetylaminobutanal [cytosol] + NH3 [cytosol]
   Genes: AOC3

35. (No4) (HMR_8604No4)
   2.5253e-06 prot_O75106 [extracellular] + pmet_HMR_8604 [cytosol] → H+ [cytosol] + H2O2 [cytosol] + N4-acetylaminobutanal [cytosol] + NH3 [cytosol]
   Genes: AOC2

36. (No5) (HMR_8604No5)
   pmet_HMR_8604 [cytosol] + 5.144e-05 prot_P21397 [extracellular] → H+ [cytosol] + H2O2 [cytosol] + N4-acetylaminobutanal [cytosol] + NH3 [cytosol]
   Genes: MAOA

37. (No2) (HMR_8603No2)
   0.00032375 prot_Q96F10 [extracellular] + pmet_HMR_8603 [cytosol] → CoA [cytosol] + H+ [cytosol] + N-acetylputrescine [cytosol]
   Genes: SAT2

38. (reversible) (arm) (arm_HMR_6938_REV)
   acetyl-CoA + spermidine → pmet_HMR_6938_REV  (cytosol)
   Genes: SAT1 or SAT2

39. (reversible) (No1) (HMR_6938_REVNo1)
   3.1928e-05 prot_P21673 [extracellular] + pmet_HMR_6938_REV [cytosol] → CoA [cytosol] + H+ [cytosol] + N1-acetylspermidine [cytosol]
   Genes: SAT1

40. (arm) (arm_HMR_6938)
   CoA + H+ + N1-acetylspermidine → pmet_HMR_6938  (cytosol)
   Genes: SAT1 or SAT2

41. (No1) (HMR_6938No1)
   4.9383e-06 prot_P21673 [extracellular] + pmet_HMR_6938 [cytosol] → acetyl-CoA [cytosol] + spermidine [cytosol]
   Genes: SAT1

42. (arm) (arm_HMR_6941)
   H2O + O2 + spermidine → pmet_HMR_6941  (cytosol)
   Genes: AOC1 or AOC3 or AOC2

43. (No1) (HMR_6941No1)
   2.4757e-08 prot_P19801 [extracellular] + pmet_HMR_6941 [cytosol] → H+ [cytosol] + H2O2 [cytosol] + NH3 [cytosol] + spermidine monoaldehyde 1 [cytosol]
   Genes: AOC1

44. (arm) (arm_HMR_6947)
   H2O + O2 + spermidine monoaldehyde 1 → pmet_HMR_6947  (cytosol)
   Genes: AOC1 or AOC3 or AOC2

45. (No1) (HMR_6947No1)
   6.9444e-05 prot_P19801 [extracellular] + pmet_HMR_6947 [cytosol] → H+ [cytosol] + H2O2 [cytosol] + NH3 [cytosol] + spermidine dialdehyde [cytosol]
   Genes: AOC1

46. (No2) (HMR_6947No2)
   2.5253e-06 prot_Q16853 [extracellular] + pmet_HMR_6947 [cytosol] → H+ [cytosol] + H2O2 [cytosol] + NH3 [cytosol] + spermidine dialdehyde [cytosol]
   Genes: AOC3

47. (No3) (HMR_6947No3)
   2.5253e-06 prot_O75106 [extracellular] + pmet_HMR_6947 [cytosol] → H+ [cytosol] + H2O2 [cytosol] + NH3 [cytosol] + spermidine dialdehyde [cytosol]
   Genes: AOC2

48. (No2) (HMR_6941No2)
   2.5253e-06 prot_Q16853 [extracellular] + pmet_HMR_6941 [cytosol] → H+ [cytosol] + H2O2 [cytosol] + NH3 [cytosol] + spermidine monoaldehyde 1 [cytosol]
   Genes: AOC3

49. (No3) (HMR_6941No3)
   2.5253e-06 prot_O75106 [extracellular] + pmet_HMR_6941 [cytosol] → H+ [cytosol] + H2O2 [cytosol] + NH3 [cytosol] + spermidine monoaldehyde 1 [cytosol]
   Genes: AOC2

50. (arm) (arm_HMR_6944)
   H2O + O2 + spermidine → pmet_HMR_6944  (cytosol)
   Genes: AOC1 or AOC3 or AOC2

51. (No1) (HMR_6944No1)
   2.4757e-08 prot_P19801 [extracellular] + pmet_HMR_6944 [cytosol] → H+ [cytosol] + H2O2 [cytosol] + NH3 [cytosol] + spermidine monoaldehyde 2 [cytosol]
   Genes: AOC1

52. (arm) (arm_HMR_6950)
   H2O + O2 + spermidine monoaldehyde 2 → pmet_HMR_6950  (cytosol)
   Genes: AOC1 or AOC3 or AOC2

53. (No1) (HMR_6950No1)
   6.9444e-05 prot_P19801 [extracellular] + pmet_HMR_6950 [cytosol] → H+ [cytosol] + H2O2 [cytosol] + NH3 [cytosol] + spermidine dialdehyde [cytosol]
   Genes: AOC1

54. (No2) (HMR_6950No2)
   2.5253e-06 prot_Q16853 [extracellular] + pmet_HMR_6950 [cytosol] → H+ [cytosol] + H2O2 [cytosol] + NH3 [cytosol] + spermidine dialdehyde [cytosol]
   Genes: AOC3

55. (No3) (HMR_6950No3)
   2.5253e-06 prot_O75106 [extracellular] + pmet_HMR_6950 [cytosol] → H+ [cytosol] + H2O2 [cytosol] + NH3 [cytosol] + spermidine dialdehyde [cytosol]
   Genes: AOC2

56. (No2) (HMR_6944No2)
   2.5253e-06 prot_Q16853 [extracellular] + pmet_HMR_6944 [cytosol] → H+ [cytosol] + H2O2 [cytosol] + NH3 [cytosol] + spermidine monoaldehyde 2 [cytosol]
   Genes: AOC3

57. (No3) (HMR_6944No3)
   2.5253e-06 prot_O75106 [extracellular] + pmet_HMR_6944 [cytosol] → H+ [cytosol] + H2O2 [cytosol] + NH3 [cytosol] + spermidine monoaldehyde 2 [cytosol]
   Genes: AOC2

58. (reversible) (No1) (HMR_6965_REVNo1)
   NAD+ [cytosol] + spermidine [cytosol] + 0.018519 prot_P49366 [extracellular] → dehydrospermidine [cytosol] + H+ [cytosol] + NADH [cytosol]
   Genes: DHPS

59. (No1) (HMR_6965No1)
   dehydrospermidine [cytosol] + H+ [cytosol] + NADH [cytosol] + 0.005848 prot_P49366 [extracellular] → NAD+ [cytosol] + spermidine [cytosol]
   Genes: DHPS

60. (reversible) (No1) (HMR_6966_REVNo1)
   dehydrospermidine [cytosol] + 0.005848 prot_P49366 [extracellular] → 1,3-diaminopropane [cytosol] + 1-pyrroline [cytosol]
   Genes: DHPS

61. (No1) (HMR_6966No1)
   1,3-diaminopropane [cytosol] + 1-pyrroline [cytosol] + 0.005848 prot_P49366 [extracellular] → dehydrospermidine [cytosol]
   Genes: DHPS

62. (No2) (HMR_6938No2)
   4.9383e-06 prot_Q96F10 [extracellular] + pmet_HMR_6938 [cytosol] → acetyl-CoA [cytosol] + spermidine [cytosol]
   Genes: SAT2

63. (arm) (arm_HMR_6961)
   H2O + N1-acetylspermidine + O2 → pmet_HMR_6961  (cytosol)
   Genes: SMOX or PAOX

64. (No1) (HMR_6961No1)
   4.0611e-07 prot_Q9NWM0 [extracellular] + pmet_HMR_6961 [cytosol] → acetamidopropanal [cytosol] + H2O2 [cytosol] + putrescine [cytosol]
   Genes: SMOX

65. (arm) (arm_HMR_8606)
   H2O + O2 + putrescine → pmet_HMR_8606  (cytosol)
   Genes: AOC1 or AOC2

66. (No1) (HMR_8606No1)
   9.7466e-09 prot_P19801 [extracellular] + pmet_HMR_8606 [cytosol] → 4-aminobutanal [cytosol] + H+ [cytosol] + H2O2 [cytosol] + NH3 [cytosol]
   Genes: AOC1

67. (No2) (HMR_8606No2)
   2.5253e-06 prot_O75106 [extracellular] + pmet_HMR_8606 [cytosol] → 4-aminobutanal [cytosol] + H+ [cytosol] + H2O2 [cytosol] + NH3 [cytosol]
   Genes: AOC2

68. (No2) (HMR_6961No2)
   1.8519e-05 prot_Q6QHF9 [extracellular] + pmet_HMR_6961 [cytosol] → acetamidopropanal [cytosol] + H2O2 [cytosol] + putrescine [cytosol]
   Genes: PAOX

69. (reversible) (No2) (HMR_6938_REVNo2)
   3.1928e-05 prot_Q96F10 [extracellular] + pmet_HMR_6938_REV [cytosol] → CoA [cytosol] + H+ [cytosol] + N1-acetylspermidine [cytosol]
   Genes: SAT2

70. (arm) (arm_HMR_6929)
   CoA + H+ + N1-acetylspermine → pmet_HMR_6929  (cytosol)
   Genes: SAT1 or SAT2

71. (No1) (HMR_6929No1)
   0.0023148 prot_P21673 [extracellular] + pmet_HMR_6929 [cytosol] → acetyl-CoA [cytosol] + spermine [cytosol]
   Genes: SAT1

72. (No2) (HMR_6929No2)
   0.0023148 prot_Q96F10 [extracellular] + pmet_HMR_6929 [cytosol] → acetyl-CoA [cytosol] + spermine [cytosol]
   Genes: SAT2

73. (arm) (arm_HMR_6958)
   H2O + N1-acetylspermine + O2 → pmet_HMR_6958  (cytosol)
   Genes: SMOX or PAOX

74. (No1) (HMR_6958No1)
   pmet_HMR_6958 [cytosol] + 0.00099206 prot_Q9NWM0 [extracellular] → acetamidopropanal [cytosol] + H2O2 [cytosol] + spermidine [cytosol]
   Genes: SMOX

75. (No2) (HMR_6958No2)
   pmet_HMR_6958 [cytosol] + 8.7627e-06 prot_Q6QHF9 [extracellular] → acetamidopropanal [cytosol] + H2O2 [cytosol] + spermidine [cytosol]
   Genes: PAOX

76. (arm) (arm_HMR_6963)
   H2O + N1,N12-diacetylspermine + O2 → pmet_HMR_6963  (cytosol)
   Genes: SMOX or PAOX

77. (No1) (HMR_6963No1)
   3.6792e-05 prot_Q9NWM0 [extracellular] + pmet_HMR_6963 [cytosol] → acetamidopropanal [cytosol] + H2O2 [cytosol] + N1-acetylspermidine [cytosol]
   Genes: SMOX

78. (No2) (HMR_6963No2)
   8.7627e-06 prot_Q6QHF9 [extracellular] + pmet_HMR_6963 [cytosol] → acetamidopropanal [cytosol] + H2O2 [cytosol] + N1-acetylspermidine [cytosol]
   Genes: PAOX

79. (reversible) (No2) (HMR_6929_REVNo2)
   5.5556e-05 prot_Q96F10 [extracellular] + pmet_HMR_6929_REV [cytosol] → CoA [cytosol] + H+ [cytosol] + N1-acetylspermine [cytosol]
   Genes: SAT2

80. (No2) (HMR_4077No2)
   0.0001462 prot_P19623 [extracellular] + pmet_HMR_4077 [cytosol] → 5-methylthioadenosine [cytosol] + H+ [cytosol] + spermine [cytosol]
   Genes: SRM

81. (No1) (HMR_4422No1)
   H+ + ornithine + 3.5704e-06 prot_P11926 → CO2 + putrescine  (extracellular)
   Genes: ODC1

82. (arm) (arm_HMR_4423)
   H2O + O2 + putrescine → pmet_HMR_4423  (extracellular)
   Genes: AOC1 or AOC3 or AOC2

83. (No1) (HMR_4423No1)
   pmet_HMR_4423 + 9.7466e-09 prot_P19801 → 4-aminobutanal + H+ + H2O2 + NH3  (extracellular)
   Genes: AOC1

84. (No2) (HMR_4423No2)
   pmet_HMR_4423 + 2.5253e-06 prot_Q16853 → 4-aminobutanal + H+ + H2O2 + NH3  (extracellular)
   Genes: AOC3

85. (No3) (HMR_4423No3)
   pmet_HMR_4423 + 2.5253e-06 prot_O75106 → 4-aminobutanal + H+ + H2O2 + NH3  (extracellular)
   Genes: AOC2

86. (arm) (arm_HMR_6932)
   H2O + O2 + spermine → pmet_HMR_6932  (extracellular)
   Genes: AOC1 or AOC3 or AOC2

87. (No1) (HMR_6932No1)
   6.9444e-05 prot_P19801 + pmet_HMR_6932 → H+ + H2O2 + NH3 + spermine monoaldehyde  (extracellular)
   Genes: AOC1

88. (arm) (arm_HMR_6935)
   H2O + O2 + spermine monoaldehyde → pmet_HMR_6935  (extracellular)
   Genes: AOC1 or AOC3 or AOC2

89. (No1) (HMR_6935No1)
   6.9444e-05 prot_P19801 + pmet_HMR_6935 → H+ + H2O2 + NH3 + spermine dialdehyde  (extracellular)
   Genes: AOC1

90. (No2) (HMR_6935No2)
   2.5253e-06 prot_Q16853 + pmet_HMR_6935 → H+ + H2O2 + NH3 + spermine dialdehyde  (extracellular)
   Genes: AOC3

91. (No3) (HMR_6935No3)
   2.5253e-06 prot_O75106 + pmet_HMR_6935 → H+ + H2O2 + NH3 + spermine dialdehyde  (extracellular)
   Genes: AOC2

92. (No2) (HMR_6932No2)
   2.5253e-06 prot_Q16853 + pmet_HMR_6932 → H+ + H2O2 + NH3 + spermine monoaldehyde  (extracellular)
   Genes: AOC3

93. (No3) (HMR_6932No3)
   2.5253e-06 prot_O75106 + pmet_HMR_6932 → H+ + H2O2 + NH3 + spermine monoaldehyde  (extracellular)
   Genes: AOC2

94. (arm) (arm_HMR_6942)
   H2O + O2 + spermidine → pmet_HMR_6942  (extracellular)
   Genes: AOC1 or AOC3 or AOC2

95. (No1) (HMR_6942No1)
   2.4757e-08 prot_P19801 + pmet_HMR_6942 → H+ + H2O2 + NH3 + spermidine monoaldehyde 1  (extracellular)
   Genes: AOC1

96. (arm) (arm_HMR_6948)
   H2O + O2 + spermidine monoaldehyde 1 → pmet_HMR_6948  (extracellular)
   Genes: AOC1 or AOC3 or AOC2

97. (No1) (HMR_6948No1)
   6.9444e-05 prot_P19801 + pmet_HMR_6948 → H+ + H2O2 + NH3 + spermidine dialdehyde  (extracellular)
   Genes: AOC1

98. (No2) (HMR_6948No2)
   2.5253e-06 prot_Q16853 + pmet_HMR_6948 → H+ + H2O2 + NH3 + spermidine dialdehyde  (extracellular)
   Genes: AOC3

99. (No3) (HMR_6948No3)
   2.5253e-06 prot_O75106 + pmet_HMR_6948 → H+ + H2O2 + NH3 + spermidine dialdehyde  (extracellular)
   Genes: AOC2

100. (No2) (HMR_6942No2)
   2.5253e-06 prot_Q16853 + pmet_HMR_6942 → H+ + H2O2 + NH3 + spermidine monoaldehyde 1  (extracellular)
   Genes: AOC3

101. (No3) (HMR_6942No3)
   2.5253e-06 prot_O75106 + pmet_HMR_6942 → H+ + H2O2 + NH3 + spermidine monoaldehyde 1  (extracellular)
   Genes: AOC2

102. (arm) (arm_HMR_6945)
   H2O + O2 + spermidine → pmet_HMR_6945  (extracellular)
   Genes: AOC1 or AOC3 or AOC2

103. (No1) (HMR_6945No1)
   2.4757e-08 prot_P19801 + pmet_HMR_6945 → H+ + H2O2 + NH3 + spermidine monoaldehyde 2  (extracellular)
   Genes: AOC1

104. (arm) (arm_HMR_6951)
   H2O + O2 + spermidine monoaldehyde 2 → pmet_HMR_6951  (extracellular)
   Genes: AOC1 or AOC3 or AOC2

105. (No1) (HMR_6951No1)
   6.9444e-05 prot_P19801 + pmet_HMR_6951 → H+ + H2O2 + NH3 + spermidine dialdehyde  (extracellular)
   Genes: AOC1

106. (No2) (HMR_6951No2)
   2.5253e-06 prot_Q16853 + pmet_HMR_6951 → H+ + H2O2 + NH3 + spermidine dialdehyde  (extracellular)
   Genes: AOC3

107. (No3) (HMR_6951No3)
   2.5253e-06 prot_O75106 + pmet_HMR_6951 → H+ + H2O2 + NH3 + spermidine dialdehyde  (extracellular)
   Genes: AOC2

108. (No2) (HMR_6945No2)
   2.5253e-06 prot_Q16853 + pmet_HMR_6945 → H+ + H2O2 + NH3 + spermidine monoaldehyde 2  (extracellular)
   Genes: AOC3

109. (No3) (HMR_6945No3)
   2.5253e-06 prot_O75106 + pmet_HMR_6945 → H+ + H2O2 + NH3 + spermidine monoaldehyde 2  (extracellular)
   Genes: AOC2

110. (arm) (arm_HMR_8426)
   arginine + H2O → pmet_HMR_8426  (mitochondria)
   Genes: ARG2 or ARG1

111. (No1) (HMR_8426No1)
   2.4539e-07 prot_P78540 [extracellular] + pmet_HMR_8426 [mitochondria] → ornithine [mitochondria] + urea [mitochondria]
   Genes: ARG2

112. (No1) (HMR_3807No1)
   AKG [mitochondria] + ornithine [mitochondria] + 2.8534e-06 prot_P04181 [extracellular] → glutamate [mitochondria] + L-glutamate 5-semialdehyde [mitochondria]
   Genes: OAT

113. (No1) (HMR_3806No1)
   glutamate [mitochondria] + 2 H+ [mitochondria] + NADH [mitochondria] + 2.3148e-05 prot_P30038 [extracellular] → H2O [mitochondria] + L-glutamate 5-semialdehyde [mitochondria] + NAD+ [mitochondria]
   Genes: ALDH4A1

114. (reversible) (No1) (HMR_3806_REVNo1)
   H2O [mitochondria] + L-glutamate 5-semialdehyde [mitochondria] + NAD+ [mitochondria] + 2.3148e-05 prot_P30038 [extracellular] → glutamate [mitochondria] + 2 H+ [mitochondria] + NADH [mitochondria]
   Genes: ALDH4A1

115. (No1) (HMR_3895No1)
   ATP [mitochondria] + glutamate [mitochondria] + 3.1271e-06 prot_P54886 [extracellular] → ADP [mitochondria] + glutamyl-5-phosphate [mitochondria]
   Genes: ALDH18A1

116. (No1) (HMR_3897No1)
   glutamyl-5-phosphate [mitochondria] + H+ [mitochondria] + NADPH [mitochondria] + 3.1271e-06 prot_P54886 [extracellular] → L-glutamate 5-semialdehyde [mitochondria] + NADP+ [mitochondria] + Pi [mitochondria]
   Genes: ALDH18A1

117. (reversible) (No1) (HMR_3807_REVNo1)
   glutamate [mitochondria] + L-glutamate 5-semialdehyde [mitochondria] + 2.8534e-06 prot_P04181 [extracellular] → AKG [mitochondria] + ornithine [mitochondria]
   Genes: OAT

118. (arm) (arm_HMR_4777)
   AKG + O2 + proline → pmet_HMR_4777  (mitochondria)
   Genes: P4HA2 or P4HA1 or P4HA3

119. (No1) (HMR_4777No1)
   3.5613e-05 prot_O15460 [extracellular] + pmet_HMR_4777 [mitochondria] → CO2 [mitochondria] + succinate [mitochondria] + trans-4-hydroxy-L-proline [mitochondria]
   Genes: P4HA2

120. (arm) (arm_HMR_4779)
   NAD+ + trans-4-hydroxy-L-proline → pmet_HMR_4779  (mitochondria)
   Genes: PYCR3 or PYCR2 or PYCR1 or LEFTY1 or ENSG00000276657

121. (No1) (HMR_4779No1)
   1.2742e-06 prot_Q53H96 [extracellular] + pmet_HMR_4779 [mitochondria] → 2 H+ [mitochondria] + L-1-pyrroline-3-hydroxy-5-carboxylate [mitochondria] + NADH [mitochondria]
   Genes: PYCR3

122. (No1) (HMR_4784No1)
   2 H2O [mitochondria] + L-1-pyrroline-3-hydroxy-5-carboxylate [mitochondria] + NAD+ [mitochondria] + 2.3148e-05 prot_P30038 [extracellular] → H+ [mitochondria] + L-erythro-4-hydroxyglutamate [mitochondria] + NADH [mitochondria]
   Genes: ALDH4A1

123. (arm) (arm_HMR_4786)
   AKG + L-erythro-4-hydroxyglutamate → pmet_HMR_4786  (mitochondria)
   Genes: GOT1 or GOT2

124. (No1) (HMR_4786No1)
   8.6266e-07 prot_P17174 [extracellular] + pmet_HMR_4786 [mitochondria] → 4-hydroxy-2-oxoglutarate [mitochondria] + glutamate [mitochondria]
   Genes: GOT1

125. (No1) (HMR_4787No1)
   4-hydroxy-2-oxoglutarate [mitochondria] + 4.5537e-05 prot_Q86XE5 [extracellular] → glyoxalate [mitochondria] + pyruvate [mitochondria]
   Genes: HOGA1

126. (No1) (HMR_8416No1)
   acetyl-CoA [mitochondria] + glutamate [mitochondria] + 7.2117e-05 prot_Q8N159 [extracellular] → CoA [mitochondria] + H+ [mitochondria] + N-acetyl-L-glutamate [mitochondria]
   Genes: NAGS

127. (No2) (HMR_4786No2)
   6.3131e-07 prot_P00505 [extracellular] + pmet_HMR_4786 [mitochondria] → 4-hydroxy-2-oxoglutarate [mitochondria] + glutamate [mitochondria]
   Genes: GOT2

128. (No1) (HMR_8097No1)
   2 H+ [mitochondria] + L-erythro-4-hydroxyglutamate [mitochondria] + NADH [mitochondria] + 2.3148e-05 prot_P30038 [extracellular] → H2O [mitochondria] + L-4-hydroxyglutamate semialdehyde [mitochondria] + NAD+ [mitochondria]
   Genes: ALDH4A1

129. (reversible) (No1) (HMR_8096_REVNo1)
   L-4-hydroxyglutamate semialdehyde [mitochondria] + 2.3148e-05 prot_P30038 [extracellular] → H+ [mitochondria] + H2O [mitochondria] + L-1-pyrroline-3-hydroxy-5-carboxylate [mitochondria]
   Genes: ALDH4A1

130. (No1) (HMR_4785No1)
   2 H2O [mitochondria] + L-1-pyrroline-3-hydroxy-5-carboxylate [mitochondria] + NADP+ [mitochondria] + 9.2593e-05 prot_P30038 [extracellular] → H+ [mitochondria] + L-erythro-4-hydroxyglutamate [mitochondria] + NADPH [mitochondria]
   Genes: ALDH4A1

131. (No1) (HMR_8098No1)
   L-erythro-4-hydroxyglutamate [mitochondria] + OAA [mitochondria] + 6.3131e-07 prot_P00505 [extracellular] → 4-hydroxy-2-oxoglutarate [mitochondria] + aspartate [mitochondria]
   Genes: GOT2

132. (No1) (HMR_8096No1)
   H+ [mitochondria] + H2O [mitochondria] + L-1-pyrroline-3-hydroxy-5-carboxylate [mitochondria] + 2.3148e-05 prot_P30038 [extracellular] → L-4-hydroxyglutamate semialdehyde [mitochondria]
   Genes: ALDH4A1

133. (reversible) (No1) (HMR_8097_REVNo1)
   H2O [mitochondria] + L-4-hydroxyglutamate semialdehyde [mitochondria] + NAD+ [mitochondria] + 2.3148e-05 prot_P30038 [extracellular] → 2 H+ [mitochondria] + L-erythro-4-hydroxyglutamate [mitochondria] + NADH [mitochondria]
   Genes: ALDH4A1

134. (No2) (HMR_4779No2)
   1.2742e-06 prot_Q96C36 [extracellular] + pmet_HMR_4779 [mitochondria] → 2 H+ [mitochondria] + L-1-pyrroline-3-hydroxy-5-carboxylate [mitochondria] + NADH [mitochondria]
   Genes: PYCR2

135. (No3) (HMR_4779No3)
   1.2742e-06 prot_P32322 [extracellular] + pmet_HMR_4779 [mitochondria] → 2 H+ [mitochondria] + L-1-pyrroline-3-hydroxy-5-carboxylate [mitochondria] + NADH [mitochondria]
   Genes: PYCR1

136. (No4) (HMR_4779No4)
   1.2742e-06 prot_O75610 [extracellular] + pmet_HMR_4779 [mitochondria] → 2 H+ [mitochondria] + L-1-pyrroline-3-hydroxy-5-carboxylate [mitochondria] + NADH [mitochondria]
   Genes: LEFTY1

137. (arm) (arm_HMR_4781)
   NADP+ + trans-4-hydroxy-L-proline → pmet_HMR_4781  (mitochondria)
   Genes: PYCR3 or PYCR2 or PYCR1 or LEFTY1 or ENSG00000276657

138. (No1) (HMR_4781No1)
   5.0505e-06 prot_Q53H96 [extracellular] + pmet_HMR_4781 [mitochondria] → 2 H+ [mitochondria] + L-1-pyrroline-3-hydroxy-5-carboxylate [mitochondria] + NADPH [mitochondria]
   Genes: PYCR3

139. (No2) (HMR_4781No2)
   5.0505e-06 prot_Q96C36 [extracellular] + pmet_HMR_4781 [mitochondria] → 2 H+ [mitochondria] + L-1-pyrroline-3-hydroxy-5-carboxylate [mitochondria] + NADPH [mitochondria]
   Genes: PYCR2

140. (No3) (HMR_4781No3)
   5.0505e-06 prot_P32322 [extracellular] + pmet_HMR_4781 [mitochondria] → 2 H+ [mitochondria] + L-1-pyrroline-3-hydroxy-5-carboxylate [mitochondria] + NADPH [mitochondria]
   Genes: PYCR1

141. (No4) (HMR_4781No4)
   5.0505e-06 prot_O75610 [extracellular] + pmet_HMR_4781 [mitochondria] → 2 H+ [mitochondria] + L-1-pyrroline-3-hydroxy-5-carboxylate [mitochondria] + NADPH [mitochondria]
   Genes: LEFTY1

142. (No2) (HMR_4777No2)
   3.5613e-05 prot_P13674 [extracellular] + pmet_HMR_4777 [mitochondria] → CO2 [mitochondria] + succinate [mitochondria] + trans-4-hydroxy-L-proline [mitochondria]
   Genes: P4HA1

143. (No3) (HMR_4777No3)
   3.5613e-05 prot_Q7Z4N8 [extracellular] + pmet_HMR_4777 [mitochondria] → CO2 [mitochondria] + succinate [mitochondria] + trans-4-hydroxy-L-proline [mitochondria]
   Genes: P4HA3